Cofactor and Prosthetic Group Biosynthesis in Pseudomonas putida KT2440
Subsystem of 260223_iJN1463_updated_6 (AzizBenA/iJN1463_plastic_producer), a genome-scale metabolic model of Pseudomonas putida KT2440. It holds 153 reactions and 145 genes.
The model file names no subsystems; reactions are grouped by the subsystem or pathway that their identifiers have in BiGG, VMH, KEGG or MetaCyc, so a group may be only a fragment of its pathway.

1. Acyl-carrier protein synthase (ACPS1), EC 2.7.8.7
   Apoprotein + CoA -> Acyl carrier protein + H+ + Adenosine 3',5'-bisphosphate  (cytosol)
   Genes: PP_1183

2. 4-amino-2-methyl-5-phosphomethylpyrimidine synthetase (AMPMS2)
   5-amino-1-(5-phospho-D-ribosyl)imidazole + H2O + NAD+ -> 4-Amino-2-methyl-5-phosphomethylpyrimidine + 2 Formate + 3 H+ + NADH  (cytosol)
   Genes: thiC [PP_4922]

3. Phosphomethylpyrimidine kinase (PMPK), EC 2.7.4.7
   4-Amino-2-methyl-5-phosphomethylpyrimidine + ATP -> 2-Methyl-4-amino-5-hydroxymethylpyrimidine diphosphate + ADP  (cytosol)
   Genes: thiD [PP_4782]

4. Thiamine-phosphate diphosphorylase (TMPPP), EC 2.5.1.3
   2-Methyl-4-amino-5-hydroxymethylpyrimidine diphosphate + 4-Methyl-5-(2-phosphoethyl)-thiazole + H+ -> Diphosphate + Thiamin monophosphate  (cytosol)
   Genes: thiE [PP_4783]

5. Thiamine-phosphate kinase (TMPK), EC 2.7.4.16
   ATP + Thiamin monophosphate -> ADP + Thiamine diphosphate  (cytosol)
   Genes: thiL [PP_0519]

6. Thiamin pyrophosphatase (TDP), EC 3.6.1.-, 3.6.1.15
   H2O + Thiamine diphosphate -> H+ + Phosphate + Thiamin monophosphate  (cytosol)
   Genes: rdgB [PP_5100]

7. L-aspartate oxidase (ASPO3)
   L-Aspartate + Ubiquinone-8 -> H+ + Iminoaspartate + Ubiquinol-8  (cytosol)
   Genes: nadB [PP_1426]

8. Quinolinate synthase (QULNS), EC 2.5.1.72
   Dihydroxyacetone phosphate + Iminoaspartate -> 2 H2O + Phosphate + Quinolinate  (cytosol)
   Genes: nadA [PP_1231]

9. Nicotinate-nucleotide diphosphorylase (carboxylating) (NNDPR), EC 2.4.2.19
   2 H+ + 5-Phospho-alpha-D-ribose 1-diphosphate + Quinolinate -> CO2 + Nicotinate D-ribonucleotide + Diphosphate  (cytosol)
   Genes: nadC [PP_0787]

10. Nicotinate-nucleotide dimethylbenzimidazole phosphoribosyltransferase (NNDMBRT), EC 2.4.2.21
   5,6-Dimethylbenzimidazole + Nicotinate D-ribonucleotide -> N1-(5-Phospho-alpha-D-ribosyl)-5,6-dimethylbenzimidazole + H+ + Nicotinate  (cytosol)
   Genes: cobU [PP_1679]

11. Alpha-ribazole 5-phosphate phosphatase (RZ5PP), EC 3.1.3.73
   N1-(5-Phospho-alpha-D-ribosyl)-5,6-dimethylbenzimidazole + H2O -> Phosphate + N1-(alpha-D-ribosyl)-5,6-dimethylbenzimidazole  (cytosol)
   Genes: PP_1680

12. Adenosylcobalamin 5'-phosphate synthase (ADOCBLS), EC 2.7.8.26
   Adenosine-GDP-cobinamide + N1-(alpha-D-ribosyl)-5,6-dimethylbenzimidazole -> Adenosylcobalamin + GMP + H+  (cytosol)
   Genes: cobS [PP_1681]

13. Cob(I)alamin adenosyltransferase (CBLAT), EC 2.5.1.17
   ATP + Cob(I)alamin + H+ <-> Adenosylcobalamin + Inorganic triphosphate  (cytosol)
   Genes: cobO [PP_1672]

14. Cobinamide adenyltransferase (CBIAT), EC 2.5.1.17
   ATP + Cobinamide + H+ <-> Adenosyl cobinamide + Inorganic triphosphate  (cytosol)
   Genes: cobO [PP_1672]

15. Adenosyl cobinamide kinase (ADOCBIK), EC 2.7.1.156
   Adenosyl cobinamide + ATP -> Adenosyl cobinamide phosphate + ADP + H+  (cytosol)
   Genes: cobP [PP_1678]

16. Adenosyl cobinamide phosphate guanyltransferase (ACBIPGT), EC 2.7.7.62
   Adenosyl cobinamide phosphate + GTP + H+ -> Adenosine-GDP-cobinamide + Diphosphate  (cytosol)
   Genes: cobP [PP_1678]

17. Nicotinic acid mononucleotide pyrophosphorylase (NAMNPP), EC 6.3.4.21
   ATP + H2O + Nicotinate + 5-Phospho-alpha-D-ribose 1-diphosphate -> ADP + Nicotinate D-ribonucleotide + Phosphate + Diphosphate  (cytosol)
   Genes: pncB [PP_4868]

18. L-aspartate oxidase (ASPO5), EC 1.5.99
   L-Aspartate + Fumarate -> H+ + Iminoaspartate + Succinate  (cytosol)
   Genes: nadB [PP_1426]

19. L-aspartate oxidase (ASPO6), EC 1.4.3.16
   L-Aspartate + O2 -> Hydrogen peroxide + H+ + Iminoaspartate  (cytosol)
   Genes: nadB [PP_1426]

20. GDP diphosphokinase (GDPDPK), EC 2.7.6.5
   ATP + GDP -> AMP + H+ + Guanosine 3',5'-bis(diphosphate)  (cytosol)
   Genes: relA [PP_1656] or spoT [PP_5302]

21. Guanosine-3',5'-bis(diphosphate) 3'-diphosphatase (PPGPPDP), EC 3.1.7.2
   H2O + Guanosine 3',5'-bis(diphosphate) -> GDP + Diphosphate  (cytosol)
   Genes: spoT [PP_5302]

22. Glutathione oxidoreductase (GTHOr), EC 1.8.1.7
   Oxidized glutathione + H+ + NADPH <-> 2 Reduced glutathione + NADP+  (cytosol)
   Genes: gor [PP_3819]

23. Formaldehyde glutathione ligase (spontaneous) (FALGTHLs), EC 4.4.1.22
   Formaldehyde + Reduced glutathione <-> Hydroxymethylglutathione  (cytosol)
   Genes: PP_s0001

24. Formaldehyde dehydrogenase (FALDH2), EC 1.1.1.284
   Hydroxymethylglutathione + NAD+ <-> S-Formylglutathione + H+ + NADH  (cytosol)
   Genes: frmA [PP_1616]

25. S-Formylglutathione hydralase (SFGTHi), EC 3.1.2.12
   S-Formylglutathione + H2O -> Formate + Reduced glutathione + H+  (cytosol)
   Genes: frmC [PP_1617]

26. Glutathione hydralase (periplasmic) (GTHRDHpp), EC 3.4.19.13
   Reduced glutathione + H2O -> Cys Gly + L-Glutamate  (periplasm)
   Genes: PP_3535 or ggt [PP_4659]

27. Glutathione synthetase (GTHS), EC 6.3.2.3
   ATP + Gamma-L-Glutamyl-L-cysteine + Glycine -> ADP + Reduced glutathione + H+ + Phosphate  (cytosol)
   Genes: gshB [PP_4993]

28. GTP cyclohydrolase I (GTPCI), EC 3.5.4.16
   GTP + H2O -> 2-Amino-4-hydroxy-6-(erythro-1,2,3-trihydroxypropyl)dihydropteridine triphosphate + Formate + H+  (cytosol)
   Genes: folEA-II [PP_2512] or folEA-I [PP_1823] or folEB [PP_3324]

29. 6-carboxy-5,6,7,8-tetrahydropterin synthase (CPH4S), EC 4.1.2.50
   2-Amino-4-hydroxy-6-(erythro-1,2,3-trihydroxypropyl)dihydropteridine triphosphate + H2O -> Acetaldehyde + 6-carboxy-5,6,7,8-tetrahydropterin + H+ + Inorganic triphosphate  (cytosol)
   Genes: queD [PP_2341]

30. 7-deaza-7-carboxyguanine synthase (CDGS), EC 4.3.99.3
   6-carboxy-5,6,7,8-tetrahydropterin + H+ -> 7-deaza-7-carboxyguanine + Ammonium  (cytosol)
   Genes: queE [PP_1225]

31. 7-cyano-7-carbaguanine synthase (CCGS), EC 6.3.4.20
   ATP + 7-deaza-7-carboxyguanine + Ammonium -> ADP + H2O + H+ + Phosphate + 7-cyano-7-carbaguanine  (cytosol)
   Genes: queC [PP_1226]

32. 7-cyano-7-deazaguanine reductase (CDGR), EC 1.7.1.13
   3 H+ + 2 NADPH + 7-cyano-7-carbaguanine -> 2 NADP+ + 7-aminomethyl-7-deazaguanine  (cytosol)
   Genes: queF [PP_2160]

33. Dihydroneopterin triphosphate pyrophosphatase (DNTPPA), EC 3.6.1.67
   2-Amino-4-hydroxy-6-(erythro-1,2,3-trihydroxypropyl)dihydropteridine triphosphate + H2O -> Dihydroneopterin monophosphate + H+ + Diphosphate  (cytosol)

34. Dihydroneopterin monophosphate dephosphorylase (DNMPPA), EC 3.6.1.-
   Dihydroneopterin monophosphate + H2O -> Dihydroneopterin + Phosphate  (cytosol)

35. Dihydroneopterin epimerase (DHNPTE)
   Dihydroneopterin <-> Dihydromonapterin  (cytosol)
   Genes: folB [PP_0392]

36. Dihydromonapterin reductase (DHMPTR)
   Dihydromonapterin + H+ + NADPH -> NADP+ + Tetrahydromonapterin  (cytosol)
   Genes: folM [PP_4632]

37. GTP cyclohydrolase II (25drapp) (GTPCII2), EC 3.5.4.25
   GTP + 3 H2O -> 2,5-Diamino-6-(ribosylamino)-4-(3H)-pyrimidinone 5'-phosphate + Formate + 2 H+ + Diphosphate  (cytosol)
   Genes: ribA [PP_0522] or ribAB-I [PP_0516] or ribAB-II [PP_3813]

38. Diaminohydroxyphosphoribosylaminopryrimidine deaminase (25drapp) (DHPPDA2), EC 3.5.4.26
   2,5-Diamino-6-(ribosylamino)-4-(3H)-pyrimidinone 5'-phosphate + H2O + H+ -> 5-Amino-6-(5'-phosphoribosylamino)uracil + Ammonium  (cytosol)
   Genes: ribD [PP_0514]

39. 5-amino-6-(5-phosphoribosylamino)uracil reductase (APRAUR), EC 1.1.1.193
   5-Amino-6-(5'-phosphoribosylamino)uracil + H+ + NADPH -> 5-Amino-6-(5'-phosphoribitylamino)uracil + NADP+  (cytosol)
   Genes: ribD [PP_0514]

40. Pyrimidine phosphatase (PMDPHT), EC 3.1.3.104, 3.1.3.-
   5-Amino-6-(5'-phosphoribitylamino)uracil + H2O -> 4-(1-D-Ribitylamino)-5-aminouracil + Phosphate  (cytosol)

41. Riboflavin synthase (RBFSa), EC 2.5.1.9, 2.5.1.78
   4-(1-D-Ribitylamino)-5-aminouracil + 3,4-dihydroxy-2-butanone 4-phosphate -> 6,7-Dimethyl-8-(1-D-ribityl)lumazine + 2 H2O + Phosphate  (cytosol)
   Genes: ribE [PP_0515] or ribC [PP_2916]

42. Riboflavin synthase (RBFSb), EC 2.5.1.9
   2 6,7-Dimethyl-8-(1-D-ribityl)lumazine -> 4-(1-D-Ribitylamino)-5-aminouracil + Riboflavin  (cytosol)
   Genes: ribH [PP_0517]

43. Riboflavin kinase (RBFK), EC 2.7.1.26
   ATP + Riboflavin -> ADP + FMN + H+  (cytosol)
   Genes: ribF [PP_0602]

44. FMN adenylyltransferase (FMNAT), EC 2.7.7.2
   ATP + FMN + H+ -> FAD + Diphosphate  (cytosol)
   Genes: ribF [PP_0602]

45. FMN reductase (FMNRx), EC 1.5.1.41, 1.5.1.42, 1.5.1.36, 1.5.1.39, 1.5.1.-
   FMN + H+ + NADH -> Reduced FMN + NAD+  (cytosol)
   Genes: fpr-II [PP_4646] or msuE [PP_2764]

46. GTP diphosphokinase (GTPDPK), EC 2.7.6.5
   ATP + GTP -> AMP + Guanosine 3'-diphosphate 5'-triphosphate + H+  (cytosol)
   Genes: relA [PP_1656]

47. Guanosine 3'-diphosphate 5'-triphosphate 3'-diphosphatase (GDPTPDP), EC 3.1.7.2
   Guanosine 3'-diphosphate 5'-triphosphate + H2O -> GTP + Diphosphate  (cytosol)
   Genes: spoT [PP_5302]

48. Guanosine-5'-triphosphate,3'-diphosphate diphosphatase (GTPDPDP), EC 3.6.1.40, 3.6.1.11
   Guanosine 3'-diphosphate 5'-triphosphate + H2O -> H+ + Phosphate + Guanosine 3',5'-bis(diphosphate)  (cytosol)
   Genes: ppx [PP_5216]

49. Hydroxymethylpyrimidine kinase (ATP) (HMPK1), EC 2.7.1.49
   4-Amino-5-hydroxymethyl-2-methylpyrimidine + ATP -> 4-Amino-2-methyl-5-phosphomethylpyrimidine + ADP + H+  (cytosol)
   Genes: thiD [PP_4782]

50. ISC [4Fe-4S] Transfer (I4FE4ST)
   4 H+ + IscU with bound [4Fe-4S] cluster -> [4Fe-4S] iron-sulfur cluster + IscU scaffold protein  (cytosol)
   Genes: iscA [PP_0844] and iscU [PP_0843]

51. Lipoate synthase (LIPOS)
   [4Fe-4S] iron-sulfur cluster + 2 S-Adenosyl-L-methionine + H+ + NAD+ + Octanoate (protein bound) -> [2Fe-2S] iron-sulfur cluster + 2 5'-Deoxyadenosine + 2 Fe2+ + Lipoate (protein bound) + 2 L-Methionine + NADH  (cytosol)
   Genes: lipA [PP_4800]

52. Biotin synthase (BTS5)
   [2Fe-2S] iron-sulfur cluster + S-Adenosyl-L-methionine + Dethiobiotin -> [2Fe-1S] desulfurated iron-sulfur cluster + Biotin + 5'-Deoxyadenosine + H+ + L-Methionine  (cytosol)
   Genes: bioB [PP_0362]

53. ISC [2Fe-2S] regeneration (I2FE2SR)
   [2Fe-1S] desulfurated iron-sulfur cluster + IscS with bound sulfur + IscU scaffold protein -> 4 H+ + IscS sulfur acceptor protein + IscU with bound [2Fe-2S] cluster  (cytosol)
   Genes: (iscS-I [PP_0842] or iscS-II [PP_2435]) and iscU [PP_0843]

54. ISC Cysteine desulfuration (ICYSDS)
   L-Cysteine + IscS sulfur acceptor protein -> L-Alanine + IscS with bound sulfur  (cytosol)
   Genes: iscS-I [PP_0842] or iscS-II [PP_2435]

55. 8-amino-7-oxononanoate synthase (AOXSr2), EC 2.3.1.47
   L-Alanine + Pimeloyl-[acyl-carrier protein] -> 8-Amino-7-oxononanoate + Acyl carrier protein + CO2  (cytosol)
   Genes: bioF [PP_0363]

56. Adenosylmethionine-8-amino-7-oxononanoate transaminase (AMAOTr), EC 2.6.1.62
   8-Amino-7-oxononanoate + S-Adenosyl-L-methionine <-> S-Adenosyl-4-methylthio-2-oxobutanoate + 7,8-Diaminononanoate  (cytosol)
   Genes: bioA [PP_4984]

57. Dethiobiotin synthase (DBTS), EC 6.3.3.3
   ATP + CO2 + 7,8-Diaminononanoate -> ADP + Dethiobiotin + 3 H+ + Phosphate  (cytosol)
   Genes: bioD [PP_0366]

58. MoaD sulfuration (nadh, assumed) (MOADSUx)
   IscS with bound sulfur + MoaD Protein with bound AMP + NADH -> AMP + IscS sulfur acceptor protein + MoaD Protein with thiocarboxylate + NAD+  (cytosol)
   Genes: (iscS-I [PP_0842] or iscS-II [PP_2435]) and moaD [PP_1293]

59. Molybdopterin synthase (MPTS)
   Cyclic pyranopterin monophosphate + Copper + 2 MoaD Protein with thiocarboxylate -> 5 H+ + 2 MoaD Protein with carboxylate + Molybdopterin  (cytosol)
   Genes: moaD [PP_1293] and moaE [PP_1294]

60. Molybdopterin synthase sulfurylase (MPTSS)
   ATP + H+ + MoaD Protein with carboxylate -> MoaD Protein with bound AMP + Diphosphate  (cytosol)
   Genes: moeB [PP_0735]

61. Molybdopterin adenylyltransferase (MPTAT), EC 2.7.7.75
   ATP + H+ + Molybdopterin -> Adenylated molybdopterin + Diphosphate  (cytosol)
   Genes: moaB-I [PP_2122] or moaB-II [PP_4600]

62. Molybdenum cofactor synthase (MOCOS)
   2 H+ + Molybdate + Adenylated molybdopterin -> AMP + Copper + H2O + Molybdenum cofactor  (cytosol)
   Genes: moeA [PP_2123]

63. Molybdopterin guanine dinucleotide synthase (MOGDS)
   GTP + H+ + Molybdenum cofactor -> Molybdopterin guanine dinucleotide + Diphosphate  (cytosol)
   Genes: mobA [PP_3457]

64. Bis-molybdenum cofactor synthase (BMOCOS)
   Molybdenum cofactor + Adenylated molybdopterin -> AMP + Bis-molybdenum cofactor + Copper  (cytosol)
   Genes: moeA [PP_2123]

65. Bis-molybdopterin guanine dinucleotide synthase (single GDP) (BMOGDS1)
   Bis-molybdenum cofactor + GTP + H+ -> Bis-molybdopterin mono-guanine dinucleotide + Diphosphate  (cytosol)
   Genes: mobA [PP_3457]

66. Bis-molybdopterin guanine dinucleotide synthase (BMOGDS2)
   Bis-molybdopterin mono-guanine dinucleotide + GTP + H+ -> Bis-molybdopterin guanine dinucleotide + Diphosphate  (cytosol)
   Genes: mobA [PP_3457]

67. Tungsten pterin cofactor synthase (WCOS)
   2 H+ + Adenylated molybdopterin + Tungstate -> AMP + Copper + H2O + Tungsten binding cofactor  (cytosol)
   Genes: moeA [PP_2123]

68. Tungsten bispterin cofactor synthase (BWCOS)
   Adenylated molybdopterin + Tungsten binding cofactor -> AMP + Tungsten bispterin cofactor + Copper  (cytosol)
   Genes: moeA [PP_2123]

69. Tungsten bispterin guanine dinucleotide synthase (single GDP) (BWCOGDS1)
   Tungsten bispterin cofactor + GTP + H+ -> Tungsten bispterin cofactor mono-guanine dinucleotide + Diphosphate  (cytosol)
   Genes: mobA [PP_3457]

70. Tungsten bispterin guanine dinucleotide synthase (BWCOGDS2)
   Tungsten bispterin cofactor mono-guanine dinucleotide + GTP + H+ -> Tungsten bispterin cofactor guanine dinucleotide + Diphosphate  (cytosol)
   Genes: mobA [PP_3457]

71. ISC [2Fe-2S] Transfer (I2FE2ST)
   4 H+ + IscU with bound [2Fe-2S] cluster -> [2Fe-2S] iron-sulfur cluster + IscU scaffold protein  (cytosol)
   Genes: iscA [PP_0844] and iscU [PP_0843]

72. 5'-deoxyadenosine nuclosidase (5DOAN)
   5'-Deoxyadenosine + H2O -> 5'-deoxyribose + Adenine  (cytosol)

73. Ferrochelatase (FCLT), EC 4.99.1.1
   Fe2+ + Protoporphyrin -> 2 H+ + Protoheme  (cytosol)
   Genes: hemH [PP_0744]

74. Heme O synthase (HEMEOS), EC 2.5.1.-
   Farnesyl diphosphate + H2O + Protoheme -> Heme O + Diphosphate  (cytosol)
   Genes: cyoE [PP_0816] or PP_0110

75. Sirohydrochlorin ferrochelatase (SHCHF), EC 4.99.1.4
   Fe2+ + Sirohydrochlorin -> 3 H+ + Siroheme  (cytosol)
   Genes: cysG [PP_3999]

76. Lipoyl(octanoyl) transferase (LIPOCT)
   H+ + Octanoyl-ACP (n-C8:0ACP) -> Acyl carrier protein + Octanoate (protein bound)  (cytosol)
   Genes: lipB [PP_4801]

77. Malonyl-CoA methyltransferase (MALCOAMT)
   S-Adenosyl-L-methionine + Malonyl CoA -> S-Adenosyl-L-homocysteine + Malonyl-CoA methyl ester  (cytosol)
   Genes: bioC [PP_0365]

78. 3-Oxo-glutaryl-[ACP] methyl ester synthase (OGMEACPS)
   H+ + Malonyl-[acyl-carrier protein] + Malonyl-CoA methyl ester -> CO2 + CoA + 3-Oxo-glutaryl-[acyl-carrier protein] methyl ester  (cytosol)
   Genes: PP_4379 or PP_4545

79. 3-Oxo-glutaryl-[ACP] methyl ester reductase (OGMEACPR)
   H+ + NADPH + 3-Oxo-glutaryl-[acyl-carrier protein] methyl ester -> 3-Hydroxyglutaryl-[acyl-carrier protein] methyl ester + NADP+  (cytosol)
   Genes: fabG [PP_1914]

80. 3-Oxo-glutaryl-[ACP] methyl ester dehydratase (OGMEACPD), EC 4.2.1.59
   3-Hydroxyglutaryl-[acyl-carrier protein] methyl ester -> Enoylglutaryl-[acyl-carrier protein] methyl ester + H2O  (cytosol)
   Genes: fabZ [PP_1602]

81. Enoylglutaryl-[ACP] methyl ester reductase (EGMEACPR), EC 1.3.1.10
   Enoylglutaryl-[acyl-carrier protein] methyl ester + H+ + NADPH -> Glutaryl-[acyl-carrier protein] methyl ester + NADP+  (cytosol)

82. 3-Oxo-pimeloyl-[ACP] methyl ester synthase (OPMEACPS)
   Glutaryl-[acyl-carrier protein] methyl ester + H+ + Malonyl-[acyl-carrier protein] -> Acyl carrier protein + CO2 + 3-Oxo-pimeloyl-[acyl-carrier protein] methyl ester  (cytosol)
   Genes: fabB [PP_4175]

83. 3-Oxo-pimeloyl-[ACP] methyl ester reductase (OPMEACPR)
   H+ + NADPH + 3-Oxo-pimeloyl-[acyl-carrier protein] methyl ester -> 3-Hydroxypimeloyl-[acyl-carrier protein] methyl ester + NADP+  (cytosol)
   Genes: fabG [PP_1914]

84. 3-Oxo-pimeloyl-[ACP] methyl ester dehydratase (OPMEACPD), EC 4.2.1.59
   3-Hydroxypimeloyl-[acyl-carrier protein] methyl ester -> Enoylpimeloyl-[acyl-carrier protein] methyl ester + H2O  (cytosol)
   Genes: fabZ [PP_1602]

85. Enoylpimeloyl-[ACP] methyl ester reductase (EPMEACPR), EC 1.3.1.10
   Enoylpimeloyl-[acyl-carrier protein] methyl ester + H+ + NADPH -> NADP+ + Pimeloyl-[acyl-carrier protein] methyl ester  (cytosol)

86. Pimeloyl-[ACP] methyl ester esterase (PMEACPE), EC 3.1.1.85
   H2O + Pimeloyl-[acyl-carrier protein] methyl ester -> Methanol + Pimeloyl-[acyl-carrier protein]  (cytosol)
   Genes: bioH [PP_0364]

87. 2C-methyl-D-erythritol 2,4 cyclodiphosphate dehydratase (MECDPDH5)
   2-C-methyl-D-erythritol 2,4-cyclodiphosphate + 2 Flavodoxin reduced + H+ -> 2 Flavodoxin semi oxidized + 1-hydroxy-2-methyl-2-(E)-butenyl 4-diphosphate + H2O  (cytosol)
   Genes: fdxA [PP_1625] and ispG [PP_0853]

88. 1-hydroxy-2-methyl-2-(E)-butenyl 4-diphosphate reductase (dmpp) (DMPPS), EC 1.17.1.2
   1-hydroxy-2-methyl-2-(E)-butenyl 4-diphosphate + H+ + NADH -> Dimethylallyl diphosphate + H2O + NAD+  (cytosol)
   Genes: ispH [PP_0606]

89. Dimethylallyltranstransferase (DMATT), EC 2.5.1.1
   Dimethylallyl diphosphate + Isopentenyl diphosphate -> Geranyl diphosphate + Diphosphate  (cytosol)
   Genes: ispA [PP_0528]

90. Geranyltranstransferase (GRTT), EC 2.5.1.10
   Geranyl diphosphate + Isopentenyl diphosphate -> Farnesyl diphosphate + Diphosphate  (cytosol)
   Genes: ispA [PP_0528]

91. Octaprenyl pyrophosphate synthase (OCTDPS), EC 2.5.1.90
   Farnesyl diphosphate + 5 Isopentenyl diphosphate -> All-trans-Octaprenyl diphosphate + 5 Diphosphate  (cytosol)
   Genes: ispB [PP_0687]

92. Hydroxybenzoate octaprenyltransferase (HBZOPT), EC 2.5.1.39
   4-Hydroxybenzoate + All-trans-Octaprenyl diphosphate -> 3-Octaprenyl-4-hydroxybenzoate + Diphosphate  (cytosol)
   Genes: ubiA [PP_5318]

93. Octaprenyl-hydroxybenzoate decarboxylase (OPHBDC), EC 4.1.1.98
   3-Octaprenyl-4-hydroxybenzoate + H+ -> 2-Octaprenylphenol + CO2  (cytosol)
   Genes: ubiD [PP_5213] or PP_0548

94. 2-Octaprenylphenol hydroxylase (OPHHX)
   2-Octaprenylphenol + 0.5 O2 -> 2-Octaprenyl-6-hydroxyphenol  (cytosol)
   Genes: ubiB [PP_5013]

95. 2-octaprenyl-6-hydroxyphenol methylase (OHPHM), EC 2.1.1.222
   2-Octaprenyl-6-hydroxyphenol + S-Adenosyl-L-methionine -> 2-Octaprenyl-6-methoxyphenol + S-Adenosyl-L-homocysteine + H+  (cytosol)
   Genes: ubiG [PP_1765]

96. 2-octaprenyl-6-methoxyphenol hydroxylase (OMPHHX)
   2-Octaprenyl-6-methoxyphenol + 0.5 O2 -> 2-Octaprenyl-6-methoxy-1,4-benzoquinol  (cytosol)
   Genes: ubiH [PP_5199]

97. 2-Octaprenyl-6-methoxy-benzoquinol methylase (OMBZLM), EC 2.1.1.201
   2-Octaprenyl-6-methoxy-1,4-benzoquinol + S-Adenosyl-L-methionine -> 2-Octaprenyl-3-methyl-6-methoxy- 1,4-benzoquinol + S-Adenosyl-L-homocysteine + H+  (cytosol)
   Genes: ubiE [PP_5011]

98. 2-Octaprenyl-3-methyl-6-methoxy-1,4-benzoquinol hydroxylase (OMMBLHX)
   2-Octaprenyl-3-methyl-6-methoxy- 1,4-benzoquinol + 0.5 O2 -> 2-Octaprenyl-3-methyl-5-hydroxy-6-methoxy-1,4-benzoquinol  (cytosol)
   Genes: coq [PP_0427] or visC [PP_5197]

99. 3-Dimethylubiquinonol 3-methyltransferase (DMQMT), EC 2.1.1.64
   2-Octaprenyl-3-methyl-5-hydroxy-6-methoxy-1,4-benzoquinol + S-Adenosyl-L-methionine -> S-Adenosyl-L-homocysteine + H+ + Ubiquinol-8  (cytosol)
   Genes: ubiG [PP_1765]

100. Undecaprenyl diphosphate synthase (UDCPDPS), EC 2.5.1.31
   Farnesyl diphosphate + 8 Isopentenyl diphosphate -> 8 Diphosphate + Undecaprenyl diphosphate  (cytosol)
   Genes: uppS [PP_1595]

101. Isopentenyl-diphosphate D-isomerase (IPDDI), EC 5.3.3.2
   Isopentenyl diphosphate <-> Dimethylallyl diphosphate  (cytosol)
   Genes: PP_0565

102. 1-hydroxy-2-methyl-2-(E)-butenyl 4-diphosphate reductase (ipdp) (IPDPS), EC 1.17.1.2
   1-hydroxy-2-methyl-2-(E)-butenyl 4-diphosphate + H+ + NADH -> H2O + Isopentenyl diphosphate + NAD+  (cytosol)
   Genes: ispH [PP_0606]

103. 3-methyl-2-oxobutanoate hydroxymethyltransferase (MOHMT), EC 2.1.2.11
   3-Methyl-2-oxobutanoate + H2O + 5,10-Methylenetetrahydrofolate -> 2-Dehydropantoate + 5,6,7,8-Tetrahydrofolate  (cytosol)
   Genes: panB [PP_4699]

104. 2-dehydropantoate 2-reductase (DPR), EC 1.1.1.169
   2-Dehydropantoate + H+ + NADPH -> NADP+ + (R)-Pantoate  (cytosol)
   Genes: PP_2998 or panE [PP_1351] or PP_2325

105. Pantothenate synthase (PANTS), EC 6.3.2.1
   Beta-Alanine + ATP + (R)-Pantoate -> AMP + H+ + (R)-Pantothenate + Diphosphate  (cytosol)
   Genes: panC [PP_4700]

106. Pantothenate kinase (PNTK), EC 2.7.1.33
   ATP + (R)-Pantothenate -> D-4'-Phosphopantothenate + ADP + H+  (cytosol)
   Genes: coaX [PP_0438]

107. Phosphopantothenate-cysteine ligase (PPNCL2), EC 6.3.2.5
   D-4'-Phosphopantothenate + CTP + L-Cysteine -> N-((R)-4-Phosphopantothenoyl)-L-cysteine + CMP + H+ + Diphosphate  (cytosol)
   Genes: dfp [PP_5285]

108. Phosphopantothenoylcysteine decarboxylase (PPCDC), EC 4.1.1.36
   N-((R)-4-Phosphopantothenoyl)-L-cysteine + H+ -> CO2 + Pantetheine 4'-phosphate  (cytosol)
   Genes: dfp [PP_5285]

109. Pantetheine-phosphate adenylyltransferase (PTPATi), EC 2.7.7.3
   ATP + H+ + Pantetheine 4'-phosphate -> Dephospho-CoA + Diphosphate  (cytosol)
   Genes: coaD [PP_5123]

110. Dephospho-CoA kinase (DPCOAK), EC 2.7.1.24
   ATP + Dephospho-CoA -> ADP + CoA + H+  (cytosol)
   Genes: coaE [PP_0631]

111. Dihydrofolate reductase (DHFR), EC 1.5.1.3
   7,8-Dihydrofolate + H+ + NADPH <-> NADP+ + 5,6,7,8-Tetrahydrofolate  (cytosol)
   Genes: folA [PP_5132]

112. NAD diphosphatase (NADDP), EC 3.6.1.22, 3.6.1.9
   H2O + NAD+ -> AMP + 2 H+ + NMN  (cytosol)
   Genes: nudC [PP_4029]

113. Nicotinamide-nucleotide adenylyltransferase (NMNAT), EC 2.7.7.18, 2.7.7.1
   ATP + H+ + NMN -> NAD+ + Diphosphate  (cytosol)
   Genes: nadD [PP_4810]

114. Nicotinamide-nucleotide amidase (NMNDA), EC 3.5.1.42
   H2O + NMN -> Ammonium + Nicotinate D-ribonucleotide  (cytosol)
   Genes: pncC [PP_1628]

115. NMN nucleosidase (NMNN), EC 3.2.2.14
   H2O + NMN -> H+ + Nicotinamide + Alpha-D-Ribose 5-phosphate  (cytosol)
   Genes: Nuh [PP_2460]

116. NAD kinase (NADK), EC 2.7.1.23
   ATP + NAD+ -> ADP + H+ + NADP+  (cytosol)
   Genes: ppnK [PP_2012]

117. NAD nucleosidase (NADN), EC 3.5.1.-, 3.2.2.5, 3.2.2.6
   H2O + NAD+ -> ADPribose + H+ + Nicotinamide  (cytosol)

118. NAD synthase (nh3) (NADS1), EC 6.3.5.1, 6.3.1.5
   ATP + Deamino-NAD+ + Ammonium -> AMP + H+ + NAD+ + Diphosphate  (cytosol)
   Genes: nadE [PP_4869]

119. Pyridoxamine kinase (PYDAMK), EC 2.7.1.35
   ATP + Pyridoxamine -> ADP + H+ + Pyridoxamine 5'-phosphate  (cytosol)
   Genes: pdxY [PP_5357]

120. Pyridoxamine 5'-phosphate oxidase (PYAM5PO), EC 1.4.3.5
   H2O + O2 + Pyridoxamine 5'-phosphate -> Hydrogen peroxide + Ammonium + Pyridoxal 5'-phosphate  (cytosol)
   Genes: pdxH [PP_1129]

121. Pyridoxal kinase (PYDXK), EC 2.7.1.35
   ATP + Pyridoxal -> ADP + H+ + Pyridoxal 5'-phosphate  (cytosol)
   Genes: pdxY [PP_5357]

122. Pyridoxine kinase (PYDXNK), EC 2.7.1.35
   ATP + Pyridoxine -> ADP + H+ + Pyridoxine 5'-phosphate  (cytosol)
   Genes: pdxY [PP_5357]

123. Pyridoxine 5'-phosphate oxidase (PDX5POi), EC 1.4.3.5
   O2 + Pyridoxine 5'-phosphate -> Hydrogen peroxide + Pyridoxal 5'-phosphate  (cytosol)
   Genes: pdxH [PP_1129]

124. SUF Cysteine desulfuration (SCYSDS)
   L-Cysteine + SufSE sulfur acceptor complex -> L-Alanine + SufSE with bound sulfur  (cytosol)
   Genes: csdA [PP_1529] and PP_1528

125. 4-amino-4-deoxychorismate synthase (ADCS), EC 2.6.1.85
   Chorismate + L-Glutamine -> 4-amino-4-deoxychorismate + L-Glutamate  (cytosol)
   Genes: pabB [PP_2329]

126. 4-aminobenzoate synthase (ADCL), EC 4.1.3.38
   4-amino-4-deoxychorismate -> 4-Aminobenzoate + H+ + Pyruvate  (cytosol)
   Genes: pabC [PP_1917]

127. 1-deoxy-D-xylulose 5-phosphate synthase (DXPS), EC 2.2.1.7
   Glyceraldehyde 3-phosphate + H+ + Pyruvate -> CO2 + 1-deoxy-D-xylulose 5-phosphate  (cytosol)
   Genes: dxs [PP_0527]

128. Pyridoxine 5'-phosphate synthase (PDX5PS)
   1-deoxy-D-xylulose 5-phosphate + NAD+ + O-Phospho-4-hydroxy-L-threonine -> CO2 + 2 H2O + H+ + NADH + Pyridoxine 5'-phosphate + Phosphate  (cytosol)
   Genes: pdxA [PP_0402] and pdxJ [PP_1436]

129. Thiazole phosphate synthesis (THZPSN)
   ATP + L-Cysteine + 1-deoxy-D-xylulose 5-phosphate + L-Tyrosine -> 4-Hydroxy-benzyl alcohol + 4-Methyl-5-(2-phosphoethyl)-thiazole + L-Alanine + AMP + CO2 + H2O + H+ + Diphosphate  (cytosol)
   Genes: (iscS-I [PP_0842] or iscS-II [PP_2435]) and thiG [PP_5104] and thiI [PP_5045] and PP_5105

130. 1-deoxy-D-xylulose reductoisomerase (DXPRIi), EC 1.1.1.267
   1-deoxy-D-xylulose 5-phosphate + H+ + NADPH -> 2-C-methyl-D-erythritol 4-phosphate + NADP+  (cytosol)
   Genes: dxr [PP_1597]

131. 2-C-methyl-D-erythritol 4-phosphate cytidylyltransferase (MEPCT), EC 2.7.7.60
   2-C-methyl-D-erythritol 4-phosphate + CTP + H+ -> 4-(cytidine 5'-diphospho)-2-C-methyl-D-erythritol + Diphosphate  (cytosol)
   Genes: ispD [PP_1614]

132. 4-(cytidine 5'-diphospho)-2-C-methyl-D-erythritol kinase (CDPMEK), EC 2.7.1.148
   4-(cytidine 5'-diphospho)-2-C-methyl-D-erythritol + ATP -> 2-phospho-4-(cytidine 5'-diphospho)-2-C-methyl-D-erythritol + ADP + H+  (cytosol)
   Genes: ispE [PP_0723]

133. Dihydrofolate synthase (DHFS), EC 6.3.2.12, 6.3.2.17
   ATP + Dihydropteroate + L-Glutamate -> ADP + 7,8-Dihydrofolate + H+ + Phosphate  (cytosol)
   Genes: folC [PP_1997]

134. Glutamyl-tRNA synthetase (GLUTRS), EC 6.1.1.17, 6.1.1.24
   ATP + L-Glutamate + TRNA (Glu) -> AMP + L-Glutamyl-tRNA(Glu) + Diphosphate  (cytosol)
   Genes: gltX [PP_1977]

135. Glutamyl-tRNA reductase (GLUTRR), EC 1.2.1.70
   L-Glutamyl-tRNA(Glu) + H+ + NADPH -> L-Glutamate 1-semialdehyde + NADP+ + TRNA (Glu)  (cytosol)
   Genes: hemA [PP_0732]

136. Glutamate-1-semialdehyde aminotransferase (G1SAT), EC 5.4.3.8
   L-Glutamate 1-semialdehyde <-> 5-Amino-4-oxopentanoate  (cytosol)
   Genes: hemL [PP_4784]

137. Porphobilinogen synthase (PPBNGS), EC 4.2.1.24
   2 5-Amino-4-oxopentanoate -> 2 H2O + H+ + Porphobilinogen  (cytosol)
   Genes: hemBB [PP_3322] or hemB [PP_2913]

138. Hydroxymethylbilane synthase (HMBS), EC 2.5.1.61, 4.3.1.8
   H2O + 4 Porphobilinogen -> Hydroxymethylbilane + 4 Ammonium  (cytosol)
   Genes: hemC [PP_0186]

139. Uroporphyrinogen-III synthase (UPP3S), EC 4.2.1.75
   Hydroxymethylbilane -> H2O + Uroporphyrinogen III  (cytosol)
   Genes: hemD [PP_0187]

140. Uroporphyrinogen methyltransferase (UPP3MT), EC 2.1.1.107
   2 S-Adenosyl-L-methionine + Uroporphyrinogen III -> 2 S-Adenosyl-L-homocysteine + Dihydrosirohydrochlorin + H+  (cytosol)
   Genes: cobA [PP_2090] or cysG [PP_3999] or PP_0188

141. Sirohydrochlorin dehydrogenase (NAD) (SHCHD2), EC 1.3.1.76
   Dihydrosirohydrochlorin + NAD+ -> H+ + NADH + Sirohydrochlorin  (cytosol)
   Genes: cysG [PP_3999]

142. Uroporphyrinogen decarboxylase (uroporphyrinogen III) (UPPDC1), EC 4.1.1.37
   4 H+ + Uroporphyrinogen III -> 4 CO2 + Coproporphyrinogen III  (cytosol)
   Genes: hemE [PP_5074]

143. Oxygen Independent coproporphyrinogen-III oxidase (CPPPGO2), EC 1.3.98.3, 1.3.99.22
   2 S-Adenosyl-L-methionine + Coproporphyrinogen III -> 2 CO2 + 2 5'-Deoxyadenosine + 2 L-Methionine + Protoporphyrinogen IX  (cytosol)
   Genes: hemN [PP_4264]

144. Protoporphyrinogen oxidase (aerobic) (PPPGO), EC 1.3.3.4
   1.5 O2 + Protoporphyrinogen IX -> 3 H2O + Protoporphyrin  (cytosol)
   Genes: PP_0189

145. Coproporphyrinogen oxidase (O2 required) (CPPPGO), EC 1.3.3.3
   Coproporphyrinogen III + 2 H+ + O2 -> 2 CO2 + 2 H2O + Protoporphyrinogen IX  (cytosol)
   Genes: hemF [PP_0073]

146. O-Phospho-4-hydroxy-L-threonine:2-oxoglutarate aminotransferase (OHPBAT), EC 2.6.1.52
   L-Glutamate + 2-Oxo-3-hydroxy-4-phosphobutanoate <-> 2-Oxoglutarate + O-Phospho-4-hydroxy-L-threonine  (cytosol)
   Genes: serC [PP_1768]

147. 4-Hydroxy-L-threonine synthase (4HTHRS), EC 4.2.3.1
   H2O + O-Phospho-4-hydroxy-L-threonine -> 4-Hydroxy-L-threonine + Phosphate  (cytosol)
   Genes: thrC [PP_1471] or PP_0662

148. Adenosylcobyric acid synthase (glutamine-hydrolysing) (ADCYRS), EC 6.3.5.10
   Adenosyl cobyrinate diamide + 4 ATP + 4 L-Glutamine + 4 H2O -> Adenosyl-cobyric acid + 4 ADP + 4 L-Glutamate + 4 H+ + 4 Phosphate  (cytosol)
   Genes: cobQ [PP_1677]

149. Chorismate pyruvate lyase (CHRPL), EC 4.1.3.40
   Chorismate -> 4-Hydroxybenzoate + Pyruvate  (cytosol)
   Genes: ubiC [PP_5317]

150. Cyclic pyranopterin monophosphate synthase (CPMPS), EC 4.1.99.18
   GTP + H2O -> Cyclic pyranopterin monophosphate + Diphosphate  (cytosol)
   Genes: (PP_1969 and moaC [PP_1292]) or (PP_2482 and moaC [PP_1292]) or (moaA [PP_4597] and moaC [PP_1292])

151. 3,4-Dihydroxy-2-butanone-4-phosphate synthase (DB4PS), EC 4.1.99.12
   D-Ribulose 5-phosphate -> 3,4-dihydroxy-2-butanone 4-phosphate + Formate + H+  (cytosol)
   Genes: ribAB-II [PP_3813] or ribB [PP_0530] or ribAB-I [PP_0516]

152. Erythrose 4-phosphate dehydrogenase (E4PD), EC 1.2.1.72
   D-Erythrose 4-phosphate + H2O + NAD+ <-> 4-Phospho-D-erythronate + 2 H+ + NADH  (cytosol)
   Genes: epd [PP_4964]

153. Erythronate 4-phosphate (4per) dehydrogenase (PERD), EC 1.1.1.290
   4-Phospho-D-erythronate + NAD+ <-> H+ + NADH + 2-Oxo-3-hydroxy-4-phosphobutanoate  (cytosol)
   Genes: pdxB [PP_2117]

Genes: PP_1183, bioA, thiC, bioF, ribD, nadB, cobO, queC, queF, queE, ispE, hemN, folA, folC, folM, folB, ispA, ispH, ubiG, frmA, PP_s0001, hemH, ribF, fpr-II, msuE, hemL, relA, spoT, hemA, gltX, gor, PP_3535, ggt, gshB, folEA-II, folEA-I, folEB, ribA, ribAB-I, ribAB-II, ppx, ubiA, cyoE, PP_0110, hemC, thiD, iscS-I, iscS-II, iscU, iscA, PP_0565, lipB, lipA, bioC, fdxA, ispG, ispD, moaD, moeA, mobA, panB, moaB-I, moaB-II, moaE, moeB, nudC, ppnK, nadE, pncB, nadD, pncC, Nuh, cobU, nadC, ispB, fabZ, fabG, PP_4379, PP_4545, serC, panC, ubiE, coq, visC, ubiH, ubiD, PP_0548, ubiB, fabB, pdxH, pdxA, pdxJ, pdxB, bioH, coaX, hemBB, hemB, dfp, PP_0189, coaD, pdxY, nadA, ribE, ribC, ribH, PP_1680, csdA, PP_1528, frmC, cysG, rdgB, thiG, thiI, PP_5105, thiL, thiE, uppS, cobA, PP_0188, hemD, hemE, cobP, pabC, pabB, cobQ, cobS, bioB, ubiC, queD, PP_1969, moaC, PP_2482, moaA, hemF, ribB, bioD, coaE, PP_2998, panE, PP_2325, dxr, dxs, epd, thrC, PP_0662